lane121s003972_bin.2.s (franciscozorrilla/soil_auxo): Folate Metabolism
Organism: an organism or community that the file does not name
8 reactions and 10 genes.
The model file names no subsystems; reactions are grouped by the subsystem or pathway that their identifiers have in BiGG, VMH, KEGG or MetaCyc, so a group may be only a fragment of its pathway.

1. Glycolaldehyde dehydrogenase (GCALDD), EC 1.2.1.21
   Glycolaldehyde + H2O + NAD+ => Glycolate + 2 H+ + NADH  (cytosol)
   Genes: NODE_574_length_2268_cov_3_135098_1

2. Aminomethyltransferase (FOMETRi), EC 2.1.2.10
   5-Formyltetrahydrofolate + H+ => H2O + 5,10-Methenyltetrahydrofolate  (cytosol)
   Genes: NODE_1141_length_1240_cov_4_251075_1

3. Methenyltetrahydrofolate cyclohydrolase (MTHFC), EC 1.5.1.15, 3.5.4.9
   H2O + 5,10-Methenyltetrahydrofolate <=> 10-Formyltetrahydrofolate + H+  (cytosol)
   Genes: NODE_388_length_2876_cov_3_572347_3

4. Formyltetrahydrofolate deformylase (FTHFD), EC 3.5.1.10
   10-Formyltetrahydrofolate + H2O => Formate + H+ + 5,6,7,8-Tetrahydrofolate  (cytosol)
   Genes: NODE_80_length_5806_cov_3_304940_1

5. Glycine Cleavage System (GLYCL), EC 1.4.4.2, 1.8.1.4, 2.1.2.10
   Glycine + NAD+ + 5,6,7,8-Tetrahydrofolate => CO2 + 5,10-Methylenetetrahydrofolate + NADH + Ammonium  (cytosol)
   Genes: NODE_356_length_3035_cov_1_988506_2 or (NODE_356_length_3035_cov_1_988506_2 and NODE_383_length_2937_cov_2_004895_3) or (NODE_299_length_3323_cov_3_100123_3 and NODE_299_length_3323_cov_3_100123_4 and NODE_356_length_3035_cov_1_988506_2 and NODE_383_length_2937_cov_2_004895_3)

6. Methylenetetrahydrofolate dehydrogenase (NADP) (MTHFD), EC 1.5.1.5
   5,10-Methylenetetrahydrofolate + NADP+ <=> 5,10-Methenyltetrahydrofolate + NADPH  (cytosol)
   Genes: NODE_388_length_2876_cov_3_572347_3

7. Tetrahydrofolate aminomethyltransferase (THFAT), EC 2.1.2.10
   H2O + 5,10-Methenyltetrahydrofolate => 5-Formyltetrahydrofolate + H+  (cytosol)
   Genes: NODE_856_length_1667_cov_2_879874_2

8. 5,10-methylenetetrahydrofolate reductase (NADH) (MTHFR2), EC 1.5.1.20
   2 H+ + 5,10-Methylenetetrahydrofolate + NADH => 5-Methyltetrahydrofolate + NAD+  (cytosol)
   Genes: NODE_170_length_4391_cov_2_847242_3